One subsystem of ST32133_grampos_2022gapclosed (jeremymchacon/comets_protocols), a genome-scale metabolic model of an organism or community that the file does not name: 3 reactions and 5 genes.
The model file names no subsystems; reactions are grouped by the subsystem or pathway that their identifiers have in BiGG, VMH, KEGG or MetaCyc, so a group may be only a fragment of its pathway.

reaction | equation | compartment | EC | gene rule | PMID
FMN reductase  NADPH dependent | FMN + H+ + NADPH -> NADP+ + Flavin mononucleotide reduced | cytosol | - | ST2676250907 | -
Menaquinol oxidase  71 protons | 2 H+ [cytosol] + 0.5 O2 [cytosol] + Menaquinol 7 [cytosol] -> H2O [cytosol] + 2 H+ [extracellular space] + Menaquinone 7 [cytosol] | several | - | G_ST2676252067 and ST2676252068 | -
NADH dehydrogenase  Menaquinone 7  no proton | H+ + NADH + Menaquinone 7 -> NAD+ + Menaquinol 7 | cytosol | - | G_ST2676252926 or ST2676256013 | -

Genes: G_ST2676252067, ST2676252068, ST2676250907, G_ST2676252926, ST2676256013

Subsystem: Membrane bioenergetics